Aminobenzoate degradation in Streptococcus equi subsp. zooepidemicus (strain MGCS10565)
Subsystem of Path2Models BMID000000142049, a genome-scale metabolic model of Streptococcus equi subsp. zooepidemicus (strain MGCS10565). It holds 5 reactions and 6 genes.
The model assigns no subsystems; reactions are grouped by the KEGG pathway of their KEGG reaction, so a group may be only a fragment of its pathway. Arrows are two-way because the pipeline did not curate directions.

reaction | equation | compartment | EC | gene rule | PMID
4-Nitrophenyl phosphate phosphohydrolase | H2O + 4-nitrophenyl phosphate ⇌ H(+) + 4-nitrophenolate + phosphate | intracellular | 3.1.3.1, 3.1.3.2, 3.1.3.41 | Sez_1207 | -
Benzoyl phosphate phosphohydrolase | H2O + Benzoyl phosphate ⇌ 2 H(+) + benzoate + phosphate | intracellular | 3.6.1.7 | Sez_1653 | -
Acylamide aminohydrolase | H2O + benzamide ⇌ NH4(+) + benzoate | intracellular | 3.5.1.13, 3.5.1.4, 3.5.5.1 | Sez_1156 | -
R07833 | CoA + 3-hydroxy-5- oxohexanoyl-CoA ⇌ acetyl-CoA(4-) + (S)-3-hydroxybutanoyl-CoA(4-) | intracellular | 2.3.1.- | Sez_1027 | -
3-hydroxy-5-oxohexanoyl-CoA:acetate CoA-transferase | acetate + 3-hydroxy-5- oxohexanoyl-CoA ⇌ acetyl-CoA(4-) + 3-hydroxy-5-oxohexanoate | intracellular | 2.8.3.-, 2.8.3.8 | Sez_1435 or Sez_1436 | -

Genes: Sez_1207, Sez_1653, Sez_1156, Sez_1027, Sez_1435, Sez_1436